Transport of unknown mechanism in an organism or community that the file does not name
Subsystem of lane121s003955_bin.1.s (franciscozorrilla/soil_auxo), a genome-scale metabolic model of an organism or community that the file does not name. It holds 5 reactions.
The model file names no subsystems; reactions are grouped by the subsystem or pathway that their identifiers have in BiGG, VMH, KEGG or MetaCyc, so a group may be only a fragment of its pathway.

reaction | equation | compartment | EC | gene rule | PMID
BTNTe: Release of biotin across the basolatral membrane | Biotin [cytosol] ⇌ Biotin [extracellular space] | several | - | - | -
FUMtr: Fumarate transport via diffusion (reversible) | Fumarate [extracellular space] ⇌ Fumarate [cytosol] | several | - | - | -
IVALt | Isovalerate [cytosol] → Isovalerate [extracellular space] | several | - | - | -
PNTOte: Transport of (R)-Pantothenate | (R)-Pantothenate [extracellular space] ⇌ (R)-Pantothenate [cytosol] | several | - | - | -
THMtrbc: Thiamine transprot (passive - red blood cell) | Thiamin [extracellular space] ⇌ Thiamin [cytosol] | several | - | - | -